AGORA2 Streptococcus pneumoniae OXC141: Propanoate metabolism
Organism: Streptococcus pneumoniae OXC141
3 reactions and 4 genes.

1. 2-Oxobutanoate formate lyase, EC 2.3.1.54
   2-Oxobutanoate + CoA => Formate + Propanoyl-CoA  (cytosol)
   Genes: SPNOXC_RS01505 or SPNOXC_RS02395
   MetaNetX MNXR3938

2. Phosphate acetyltransferase, EC 2.3.1.8
   phosphate + Propanoyl-CoA => CoA + Propanoyl phosphate  (cytosol)
   Genes: SPNOXC_RS05425
   MetaNetX MNXR4501

3. Propionate kinase, EC 2.7.2.1
   ADP + Propanoyl phosphate <=> ATP + Propionate  (cytosol)
   Genes: SPNOXC_RS09915
   MetaNetX MNXR4375

Genes: SPNOXC_RS01505, SPNOXC_RS02395, SPNOXC_RS09915, SPNOXC_RS05425